# Terpenoid backbone biosynthesis - Bdellovibrio bacteriovorus W
KEGG pathway bbw00900
Organism: Bdellovibrio bacteriovorus W (Prokaryotes > Bacteria > Bdellovibrionota > Bdellovibrio)
Derived from the reference map by orthology, which does not show that the pathway is active here.
Class: Metabolism > Metabolism of terpenoids and polyketides

C10-C20 isoprenoid biosynthesis, bacteria (module M00364, complete in this genome):
1. Dimethylallyl diphosphate + Isopentenyl diphosphate => Geranyl diphosphate. Dimethylallyl diphosphate + Isopentenyl diphosphate <=> Diphosphate + Geranyl diphosphate (R01658, EC 2.5.1.1). Catalysed by geranylgeranyl diphosphate synthase, type II: BDW_00715.
2. Geranyl diphosphate + Isopentenyl diphosphate => trans,trans-Farnesyl diphosphate. Geranyl diphosphate + Isopentenyl diphosphate <=> Diphosphate + trans,trans-Farnesyl diphosphate (R02003, EC 2.5.1.10). Catalysed by geranylgeranyl diphosphate synthase, type II: BDW_00715.
3. trans,trans-Farnesyl diphosphate + Isopentenyl diphosphate => Geranylgeranyl diphosphate. trans,trans-Farnesyl diphosphate + Isopentenyl diphosphate <=> Diphosphate + Geranylgeranyl diphosphate (R02061, EC 2.5.1.29). Catalysed by geranylgeranyl diphosphate synthase, type II: BDW_00715.

C5 isoprenoid biosynthesis, mevalonate pathway (module M00095, partly present):
1. Acetyl-CoA <=> Acetoacetyl-CoA. 2 Acetyl-CoA <=> CoA + Acetoacetyl-CoA (R00238, EC 2.3.1.9). Catalysed by acetyl-CoA C-acetyltransferase: BDW_07130, BDW_07215.
2. Acetoacetyl-CoA + Acetyl-CoA => (S)-3-Hydroxy-3-methylglutaryl-CoA. Reaction R01978. No gene is listed for this step.
3. (S)-3-Hydroxy-3-methylglutaryl-CoA => (R)-Mevalonate. Reaction R02082. No gene is listed for this step.
4. (R)-Mevalonate => (R)-5-Phosphomevalonate. ATP + (R)-Mevalonate <=> ADP + (R)-5-Phosphomevalonate (R02245, EC 2.7.1.36). Catalysed by mevalonate kinase: BDW_05690.
5. (R)-5-Phosphomevalonate => (R)-5-Diphosphomevalonate. Reaction R03245. No gene is listed for this step.
6. (R)-5-Diphosphomevalonate => Isopentenyl diphosphate. ATP + (R)-5-Diphosphomevalonate <=> ADP + Orthophosphate + Isopentenyl diphosphate + CO2 (R01121, EC 4.1.1.33). Catalysed by diphosphomevalonate decarboxylase: BDW_05685.
7. Isopentenyl diphosphate <=> Dimethylallyl diphosphate (R01123, EC 5.3.3.2). Catalysed by isopentenyl-diphosphate Delta-isomerase: BDW_05670.

Further reactions:
(S)-3-Hydroxy-3-methylglutaryl-CoA <=> (R)-Mevalonate. (R)-Mevalonate + CoA + 2 NAD+ <=> (S)-3-Hydroxy-3-methylglutaryl-CoA + 2 NADH + 2 H+ (R02081, EC 1.1.1.88). Catalysed by hydroxymethylglutaryl-CoA reductase: BDW_05675.
trans,trans-Farnesyl diphosphate => di-trans,poly-cis-Undecaprenyl diphosphate. trans,trans-Farnesyl diphosphate + 8 Isopentenyl diphosphate <=> di-trans,poly-cis-Undecaprenyl diphosphate + 8 Diphosphate (R06447, EC 2.5.1.31). Catalysed by undecaprenyl diphosphate synthase: BDW_13845.
trans,trans-Farnesyl diphosphate => all-trans-Octaprenyl diphosphate. trans,trans-Farnesyl diphosphate + 5 Isopentenyl diphosphate <=> all-trans-Octaprenyl diphosphate + 5 Diphosphate (R09248, EC 2.5.1.90). Catalysed by octaprenyl-diphosphate synthase: BDW_01935.

Modules complete in this genome:
C10-C20 isoprenoid biosynthesis, bacteria (M00364)
